SRR9205614.asm1 (Gibbons-Lab/2021_microbiome_course_data): Transport
Organism: an organism or community that the file does not name
152 reactions and 89 genes.
The model file names no subsystems; reactions are grouped by the subsystem or pathway that their identifiers have in BiGG, VMH, KEGG or MetaCyc, so a group may be only a fragment of its pathway.

reaction | equation | compartment | EC | gene rule | PMID
3MBAt6: 3 methylbutanoic acid transport H symport | 3 methylbutanoic acid [cytosol] + H+ [cytosol] <=> 3 methylbutanoic acid [extracellular space] + H+ [extracellular space] | several | - | - | -
4HPRO_LT_Et: Trans-4-Hydroxy-L-proline transport (transport mechanism unknown - evidence from biolog data) | Trans 4 Hydroxy L proline [extracellular space] <=> Trans 4 Hydroxy L proline [cytosol] | several | - | - | -
5MTRt2: 5 Methylthio D ribose transport inout via proton symport | 5-Methylthio-D-ribose [extracellular space] + H+ [extracellular space] => 5-Methylthio-D-ribose [cytosol] + H+ [cytosol] | several | - | - | -
ABTt_1: L arabinitol transport via passive diffusion | L Arabinitol [extracellular space] <=> L Arabinitol [cytosol] | several | - | - | -
ALAGLNtr: Dipeptide transport via ABC system ala-gln | Ala-Gln [extracellular space] + ATP [cytosol] + H2O [cytosol] => ADP [cytosol] + Ala-Gln [cytosol] + H+ [cytosol] + Phosphate [cytosol] | several | - | k141_105_175 | -
ALAGLYtr: Dipeptide transport via ABC system ala-gly | L-alanylglycine [extracellular space] + ATP [cytosol] + H2O [cytosol] => ADP [cytosol] + L-alanylglycine [cytosol] + H+ [cytosol] + Phosphate [cytosol] | several | - | k141_105_175 | -
ALAHIStr: Dipeptide transport via ABC system ala-his | Ala-His [extracellular space] + ATP [cytosol] + H2O [cytosol] => ADP [cytosol] + Ala-His [cytosol] + H+ [cytosol] + Phosphate [cytosol] | several | - | k141_105_175 | -
ALALEUt: Dipeptide transport via ABC system ala-leu | Ala-Leu [extracellular space] + ATP [cytosol] + H2O [cytosol] => ADP [cytosol] + Ala-Leu [cytosol] + H+ [cytosol] + Phosphate [cytosol] | several | - | k141_105_175 | -
ALATHRtr: Dipeptide transport via ABC system ala-thr | Ala-L-Thr-L [extracellular space] + ATP [cytosol] + H2O [cytosol] => ADP [cytosol] + Ala-L-Thr-L [cytosol] + H+ [cytosol] + Phosphate [cytosol] | several | - | k141_105_175 | -
ALAabc: L-alanine transport via ABC system | L-Alanine [extracellular space] + ATP [cytosol] + H2O [cytosol] => ADP [cytosol] + L-Alanine [cytosol] + H+ [cytosol] + Phosphate [cytosol] | several | - | k141_73_114 or k141_80_77 or k141_96_2 | -
ARBt2r: L-arabinose transport via proton symport | L-Arabinose [extracellular space] + H+ [extracellular space] => L-Arabinose [cytosol] + H+ [cytosol] | several | - | k141_60_46 or k141_89_1 | -
ASNt2r: L asparagine reversible transport via proton symport | L-Asparagine [extracellular space] + H+ [extracellular space] => L-Asparagine [cytosol] + H+ [cytosol] | several | - | k141_14_85 | -
ASO3tex_1: Arsenite transport via diffusion (extracellular to cytoplasm) | Arsenite [cytosol] <=> Arsenite [extracellular space] | several | - | - | -
ASPabc: L-aspartate transport via ABC system | L-Aspartate [extracellular space] + ATP [cytosol] + H2O [cytosol] => ADP [cytosol] + L-Aspartate [cytosol] + H+ [cytosol] + Phosphate [cytosol] | several | 3.6.3.21 | k141_73_114 or k141_80_77 | -
ASPt2r: L aspartate reversible transport via proton symport | L-Aspartate [extracellular space] + H+ [extracellular space] => L-Aspartate [cytosol] + H+ [cytosol] | several | - | k141_14_85 | -
BTNt: Biotin ABC transporter | ATP [cytosol] + Biotin [extracellular space] + H2O [cytosol] => ADP [cytosol] + Biotin [cytosol] + H+ [cytosol] + Phosphate [cytosol] | several | - | k141_80_213 | -
CA2abc1: Calcium efflux  via ABC system | ATP [cytosol] + Calcium [cytosol] + H2O [cytosol] => ADP [cytosol] + Calcium [extracellular space] + H+ [cytosol] + Phosphate [cytosol] | several | 3.6.3.8 | k141_37_11 or k141_80_115 | -
CD2abc1: Cadmium transport out via ABC system | ATP [cytosol] + Cadmium [cytosol] + H2O [cytosol] => ADP [cytosol] + Cadmium [extracellular space] + H+ [cytosol] + Phosphate [cytosol] | several | 3.6.3.3, 3.6.3.46 | k141_80_92 or k141_83_252 | -
CHLabc: Choline transport via ABC system | ATP [cytosol] + Choline [extracellular space] + H2O [cytosol] => ADP [cytosol] + Choline [cytosol] + H+ [cytosol] + Phosphate [cytosol] | several | - | k141_82_9 or (k141_122_143 and k141_82_9) | -
CHOLSabc_1: Choline sulfate transport in via ABC system | ATP [cytosol] + Choline sulfate [extracellular space] + H2O [cytosol] => ADP [cytosol] + Choline sulfate [cytosol] + H+ [cytosol] + Phosphate [cytosol] | several | - | k141_82_9 | -
CRESOLtex: Cresol transport via diffusion | 4-Cresol [cytosol] => 4-Cresol [extracellular space] | several | - | - | -
CSNt2: Cytosine transport in via proton symport | Cytosine [extracellular space] + H+ [extracellular space] => Cytosine [cytosol] + H+ [cytosol] | several | - | - | -
CYSabc: L-cysteine transport via ABC system | ATP [cytosol] + L-Cysteine [extracellular space] + H2O [cytosol] => ADP [cytosol] + L-Cysteine [cytosol] + H+ [cytosol] + Phosphate [cytosol] | several | 3.6.3.21 | k141_73_114 or k141_80_77 | -
Clt: Major Facilitator(MFS) TCDB:2.A.1.14.6 | Chloride [extracellular space] <=> Chloride [cytosol] | several | - | k141_46_94 | -
DALAt2r: D-alanine transport via proton symport | D-Alanine [extracellular space] + H+ [extracellular space] => D-Alanine [cytosol] + H+ [cytosol] | several | - | k141_55_122 | -
DDCAt2pp: Dodecanoate transport via proton symport | Dodecanoate (n-C12:0) [periplasm] + H+ [periplasm] => Dodecanoate (n-C12:0) [cytosol] + H+ [cytosol] | several | - | - | -
DIPEPabc1: Dipeptide transport via ABC system  ala asp | Ala L asp L [extracellular space] + ATP [cytosol] + H2O [cytosol] => ADP [cytosol] + Ala L asp L [cytosol] + H+ [cytosol] + Phosphate [cytosol] | several | - | k141_105_175 | -
DIPEPabc10: Dipeptide transport via ABC system  gly glu | ATP [cytosol] + Gly glu L [extracellular space] + H2O [cytosol] => ADP [cytosol] + Gly glu L [cytosol] + H+ [cytosol] + Phosphate [cytosol] | several | - | k141_105_175 | -
DIPEPabc12: Dipeptide transport via ABC system  met ala | ATP [cytosol] + H2O [cytosol] + Met L ala L C8H16N2O3S [extracellular space] => ADP [cytosol] + H+ [cytosol] + Met L ala L C8H16N2O3S [cytosol] + Phosphate [cytosol] | several | - | k141_105_175 | -
DIPEPabc13: Dipeptide transport via ABC system  gly asp | ATP [cytosol] + Gly asp L [extracellular space] + H2O [cytosol] => ADP [cytosol] + Gly asp L [cytosol] + H+ [cytosol] + Phosphate [cytosol] | several | - | k141_105_175 | -
DIPEPabc14: Dipeptide transport via ABC system  gly pro L | ATP [cytosol] + Gly pro L C7H12N2O3 [extracellular space] + H2O [cytosol] => ADP [cytosol] + Gly pro L C7H12N2O3 [cytosol] + H+ [cytosol] + Phosphate [cytosol] | several | - | k141_105_175 | -
DIPEPabc15: Dipeptide transport via ABC system  cgly | ATP [cytosol] + Cys Gly [extracellular space] + H2O [cytosol] => ADP [cytosol] + Cys Gly [cytosol] + H+ [cytosol] + Phosphate [cytosol] | several | - | k141_105_175 | -
DIPEPabc3: Dipeptide transport via ABC system  ala glu | Ala L glu L [extracellular space] + ATP [cytosol] + H2O [cytosol] => ADP [cytosol] + Ala L glu L [cytosol] + H+ [cytosol] + Phosphate [cytosol] | several | - | k141_105_175 | -
DIPEPabc8: Dipeptide transport via ABC system  gly asn | ATP [cytosol] + Gly asn L [extracellular space] + H2O [cytosol] => ADP [cytosol] + Gly asn L [cytosol] + H+ [cytosol] + Phosphate [cytosol] | several | - | k141_105_175 | -
DRIBtex_1: 5-Deoxy-D-ribose transport by diffusion | 5'-deoxyribose [cytosol] => 5'-deoxyribose [extracellular space] | several | - | - | -
DSERt2: D-serine transport via proton symport | H+ [extracellular space] + D-Serine [extracellular space] => H+ [cytosol] + D-Serine [cytosol] | several | - | k141_55_122 | -
DXYLUDtex: 1-deoxy-d-xyluose transport | 1-deoxy-D-xylulose [extracellular space] <=> 1-deoxy-D-xylulose [periplasm] | several | - | - | -
FE2abc: Iron (II) transport via ABC system | ATP [cytosol] + Fe2+ [extracellular space] + H2O [cytosol] => ADP [cytosol] + Fe2+ [cytosol] + H+ [cytosol] + Phosphate [cytosol] | several | - | k141_26_22 or k141_82_110 or k141_82_156 or (k141_22_9 and k141_26_22) | -
FE3abc: Iron (III) transport via ABC system | ATP [cytosol] + Iron (Fe3+) [extracellular space] + H2O [cytosol] => ADP [cytosol] + Iron (Fe3+) [cytosol] + H+ [cytosol] + Phosphate [cytosol] | several | 3.6.3.30 | k141_105_11 or k141_125_23 or k141_26_21 or k141_26_22 or (k141_125_23 and k141_26_21) or (k141_22_10 and k141_26_21) or (k141_26_21 and k141_26_22) | -
FEDCabc: Iron  III  dicitrate transport via ABC system | ATP [cytosol] + 2 Citrate [extracellular space] + Iron (Fe3+) [extracellular space] + H2O [cytosol] => ADP [cytosol] + 2 Citrate [cytosol] + Iron (Fe3+) [cytosol] + H+ [cytosol] + Phosphate [cytosol] | several | - | k141_105_71 or (k141_125_23 and k141_22_9) or (k141_125_23 and k141_26_21) or (k141_22_9 and k141_26_22) or (k141_26_21 and k141_26_22) | -
FRUt3: D-fructose transport in via proton symport (periplasm) | D-Fructose [periplasm] + H+ [periplasm] => D-Fructose [cytosol] + H+ [cytosol] | several | - | k141_89_1 | -
GALCTRt2: Galactarate transport in via proton symport | D Galactarate [extracellular space] + H+ [extracellular space] => D Galactarate [cytosol] + H+ [cytosol] | several | - | - | -
GALTpts: Galactitol transport via PEP:Pyr PTS | Galactitol [extracellular space] + Phosphoenolpyruvate [cytosol] => Galactitol 1-phosphate [cytosol] + Pyruvate [cytosol] | several | - | k141_87_124 | -
GALpts: Galactose transport via PTS | D-Galactose [extracellular space] + Phosphoenolpyruvate [cytosol] <=> D-Galactose 6-phosphate [cytosol] + Pyruvate [cytosol] | several | - | - | -
GALURt2r: D-galacturonate transport via proton symport, reversible | D-Galacturonate [extracellular space] + H+ [extracellular space] => D-Galacturonate [cytosol] + H+ [cytosol] | several | - | k141_112_51 or k141_87_126 | -
GALt2: D galactose transport in via proton symport | D-Galactose [extracellular space] + H+ [extracellular space] => D-Galactose [cytosol] + H+ [cytosol] | several | - | k141_73_62 or k141_82_106 or k141_89_1 | -
GLCNt2ir: D gluconate transport via proton symport | D Gluconate [extracellular space] + H+ [extracellular space] => D Gluconate [cytosol] + H+ [cytosol] | several | - | - | -
GLCNt2r: D-gluconate transport via proton symport, reversible | D-Gluconate [extracellular space] + H+ [extracellular space] => D-Gluconate [cytosol] + H+ [cytosol] | several | - | k141_14_13 | -
GLCURt2r: D-glucuronate transport via proton symport, reversible | D-Glucuronate [extracellular space] + H+ [extracellular space] => D-Glucuronate [cytosol] + H+ [cytosol] | several | - | k141_112_51 or k141_87_126 | -
GLNabc: L-glutamine transport via ABC system | ATP [cytosol] + L-Glutamine [extracellular space] + H2O [cytosol] => ADP [cytosol] + L-Glutamine [cytosol] + H+ [cytosol] + Phosphate [cytosol] | several | 3.6.3.21 | k141_122_143 or k141_27_32 or k141_64_52 or k141_73_114 or k141_80_77 | -
GLUCAN2abc: Glucan transport via ATP transporter | ATP [cytosol] + Beta-1,3/1,4-glucan (Barley, n=6, Glc beta1->3,4 Glc) [extracellular space] + H2O [cytosol] => ADP [cytosol] + Beta-1,3/1,4-glucan (Barley, n=6, Glc beta1->3,4 Glc) [cytosol] + H+ [cytosol] + Phosphate [cytosol] | several | - | - | -
GLUCANabc: Glucan transport via ATP transporter | ATP [cytosol] + Beta-1,3/1,4-glucan (Barley, n=4, Glc beta1->3,4 Glc) [extracellular space] + H2O [cytosol] => ADP [cytosol] + Beta-1,3/1,4-glucan (Barley, n=4, Glc beta1->3,4 Glc) [cytosol] + H+ [cytosol] + Phosphate [cytosol] | several | - | - | -
GLUabc: L-glutamate transport via ABC system | ATP [cytosol] + L-Glutamate [extracellular space] + H2O [cytosol] => ADP [cytosol] + L-Glutamate [cytosol] + H+ [cytosol] + Phosphate [cytosol] | several | 3.6.3.21 | k141_64_52 or k141_73_114 or k141_80_77 | -
GLYBabc: Glycine betaine transport via ABC system | ATP [cytosol] + Glycine betaine [extracellular space] + H2O [cytosol] => ADP [cytosol] + Glycine betaine [cytosol] + H+ [cytosol] + Phosphate [cytosol] | several | - | k141_82_9 or (k141_122_143 and k141_82_9) or (k141_82_10 and k141_82_9) or (k141_82_10 and k141_82_11 and k141_82_9) | -
GLYCYSabc: Gly-Cys ABC transporters | ATP [cytosol] + Gly-Cys [extracellular space] + H2O [cytosol] => ADP [cytosol] + Gly-Cys [cytosol] + Phosphate [cytosol] | several | - | k141_105_175 | -
GLYGLNtr: Dipeptide transport via ABC system gly-gln | ATP [cytosol] + Gly-Gln [extracellular space] + H2O [cytosol] => ADP [cytosol] + Gly-Gln [cytosol] + H+ [cytosol] + Phosphate [cytosol] | several | - | k141_105_175 | -
GLYGLYGLNtr: Tripeptide transport | ATP [cytosol] + Glycine-glycine-glutamine tripeptide [extracellular space] + H2O [cytosol] => ADP [cytosol] + Glycine-glycine-glutamine tripeptide [cytosol] + H+ [cytosol] + Phosphate [cytosol] | several | - | k141_105_175 | -
GLYLEUtr: Gly-Leu ABC transporters | ATP [cytosol] + Gly-Leu [extracellular space] + H2O [cytosol] => ADP [cytosol] + Gly-Leu [cytosol] + Phosphate [cytosol] | several | - | k141_105_175 | -
GLYMETtr: Dipeptide transport via ABC system gly-met | ATP [cytosol] + Gly-Met [extracellular space] + H2O [cytosol] => ADP [cytosol] + Gly-Met [cytosol] + H+ [cytosol] + Phosphate [cytosol] | several | - | k141_105_175 | -
GLYPHEtr: Gly-Phe ABC transporters | ATP [cytosol] + Gly-Phe [extracellular space] + H2O [cytosol] => ADP [cytosol] + Gly-Phe [cytosol] + Phosphate [cytosol] | several | - | k141_105_175 | -
GLYTYRabc: Gly-Try ABC transporters | ATP [cytosol] + Gly-Tyr [extracellular space] + H2O [cytosol] => ADP [cytosol] + Gly-Tyr [cytosol] + Phosphate [cytosol] | several | - | k141_105_175 | -
GLYabcpp: Glycine transport via ABC system | ATP [cytosol] + Glycine [periplasm] + H2O [cytosol] => ADP [cytosol] + Glycine [cytosol] + H+ [cytosol] + Phosphate [cytosol] | several | - | k141_80_77 or k141_83_52 | -
GTHRDt2_1: Glutathione transport | ATP [cytosol] + Reduced glutathione [extracellular space] + H2O [cytosol] => ADP [cytosol] + Reduced glutathione [cytosol] + H+ [cytosol] + Phosphate [cytosol] | several | - | k141_73_114 | -
H2St1: H2s transport (diffusion) | Hydrogen sulfide [cytosol] <=> Hydrogen sulfide [extracellular space] | several | - | none (spontaneous) | -
HCO3abc: Bicarbonate transport via ABC | ATP [cytosol] + H2O [cytosol] + Bicarbonate [extracellular space] => ADP [cytosol] + H+ [cytosol] + Bicarbonate [cytosol] + Phosphate [cytosol] | several | - | k141_82_110 | -
HEMEti: Heme transport via ABC system | ATP [cytosol] + H2O [cytosol] + Protoheme [extracellular space] => ADP [cytosol] + H+ [cytosol] + Protoheme [cytosol] + Phosphate [cytosol] | several | 3.6.3.41 | k141_22_9 | -
HISabc: L-histidine transport via ABC system | ATP [cytosol] + H2O [cytosol] + L-Histidine [extracellular space] => ADP [cytosol] + H+ [cytosol] + L-Histidine [cytosol] + Phosphate [cytosol] | several | 3.6.3.21 | k141_73_114 or k141_80_77 or k141_96_4 | -
HMPPtr: Hydroxymethl pyrimidine phosphate ABC transport | 4-Amino-5-hydroxymethyl-2-methylpyrimidine [extracellular space] + ATP [cytosol] + H2O [cytosol] => 4-Amino-5-hydroxymethyl-2-methylpyrimidine [cytosol] + ADP [cytosol] + H+ [cytosol] + Phosphate [cytosol] | several | - | k141_82_30 | -
HMR_9610: Na+/succinate symporter | Sodium [extracellular space] + Succinate [extracellular space] => Sodium [cytosol] + Succinate [cytosol] | several | - | k141_105_107 | -
ILEabc: L-isoleucine transport via ABC system | ATP [cytosol] + H2O [cytosol] + L-Isoleucine [extracellular space] => ADP [cytosol] + H+ [cytosol] + L-Isoleucine [cytosol] + Phosphate [cytosol] | several | - | k141_73_114 or k141_80_77 or k141_96_2 | -
INSTabc: Inositol transport in via ABC transport | ATP [cytosol] + H2O [cytosol] + Myo-Inositol [extracellular space] => ADP [cytosol] + H+ [cytosol] + Myo-Inositol [cytosol] + Phosphate [cytosol] | several | - | k141_106_29 | -
INSTt2: Inositol transport in via proton symport | H+ [extracellular space] + Myo-Inositol [extracellular space] => H+ [cytosol] + Myo-Inositol [cytosol] | several | - | k141_89_1 or k141_92_1 | -
LEUabc: L-leucine transport via ABC system | ATP [cytosol] + H2O [cytosol] + L-Leucine [extracellular space] => ADP [cytosol] + H+ [cytosol] + L-Leucine [cytosol] + Phosphate [cytosol] | several | - | k141_73_114 or k141_80_77 or k141_96_2 | -
LEUt4rpp: L-leucine transport in via sodium symport | L-Leucine [periplasm] + Sodium [periplasm] <=> L-Leucine [cytosol] + Sodium [cytosol] | several | - | - | -
LIPOPBt: Lipoate transport via proton symport | H+ [extracellular space] + Lipoate [extracellular space] => H+ [cytosol] + Lipoate [cytosol] | several | - | k141_92_139 | -
LMN2abc: Laminoribiose transport via ABC-transporter | ATP [cytosol] + H2O [cytosol] + Laminaribiose [extracellular space] => ADP [cytosol] + H+ [cytosol] + Laminaribiose [cytosol] + Phosphate [cytosol] | several | - | - | -
LYSGLUGLYtr: Tripeptide transport | ATP [cytosol] + H2O [cytosol] + Lysine-glutamine-glycine tripeptide [extracellular space] => ADP [cytosol] + H+ [cytosol] + Lysine-glutamine-glycine tripeptide [cytosol] + Phosphate [cytosol] | several | - | k141_105_175 | -
MAL_Dt2: D malate transport in via proton symport | H+ [extracellular space] + D-Malate [extracellular space] => H+ [cytosol] + D-Malate [cytosol] | several | - | - | -
MALt2r: L malate reversible transport via proton symport | H+ [extracellular space] + L-Malate [extracellular space] => H+ [cytosol] + L-Malate [cytosol] | several | - | k141_14_85 | -
MALt4: Namalate symporter | L-Malate [extracellular space] + Sodium [extracellular space] => L-Malate [cytosol] + Sodium [cytosol] | several | - | k141_105_107 | -
MANTTRabc: Mannotetraose transport via ABC transporter | ATP [cytosol] + H2O [cytosol] + Mannotetraose [extracellular space] => ADP [cytosol] + H+ [cytosol] + Mannotetraose [cytosol] + Phosphate [cytosol] | several | - | - | -
METSRabc: L methionine R oxide transport via ABC system | ATP [cytosol] + H2O [cytosol] + L methionine R oxide [extracellular space] => ADP [cytosol] + H+ [cytosol] + L methionine R oxide [cytosol] + Phosphate [cytosol] | several | - | k141_82_9 | -
METSabc: L methionine S oxide transport via ABC system | ATP [cytosol] + H2O [cytosol] + L Methionine S oxide [extracellular space] => ADP [cytosol] + H+ [cytosol] + L Methionine S oxide [cytosol] + Phosphate [cytosol] | several | - | k141_82_9 | -
METabc: L-methionine transport via ABC system | ATP [cytosol] + H2O [cytosol] + L-Methionine [extracellular space] => ADP [cytosol] + H+ [cytosol] + L-Methionine [cytosol] + Phosphate [cytosol] | several | - | k141_122_143 or k141_73_114 or k141_80_77 or k141_82_209 or k141_82_9 | -
MFUMt8: Na+/fumarate symporter | Fumarate [extracellular space] + Sodium [extracellular space] => Fumarate [cytosol] + Sodium [cytosol] | several | - | k141_105_107 | -
MSO3abc: Methanesulfonate transport via ABC system | ATP [cytosol] + H2O [cytosol] + Methanesulfonate [extracellular space] => ADP [cytosol] + H+ [cytosol] + Methanesulfonate [cytosol] + Phosphate [cytosol] | several | - | k141_83_198 | -
NADHNQR: NADH: quinone oxidoreductas, NQR-type | 4 H+ [cytosol] + Sodium [cytosol] + NADH [cytosol] + Ubiquinone-8 [cytosol] => 3 H+ [periplasm] + Sodium [periplasm] + NAD+ [cytosol] + Ubiquinol-8 [cytosol] | several | - | k141_83_229 and k141_83_231 and k141_83_232 and k141_83_233 | -
NAKt2pp: Potassium/sodium symport system (periplasm) | Potassium [periplasm] + Sodium [periplasm] => Potassium [cytosol] + Sodium [cytosol] | several | - | k141_45_42 | -
Kt1: Potassium transport via uniport (facilitated diffusion) | Potassium [extracellular space] <=> Potassium [cytosol] | several | - | k141_55_115 | -
NAKtr | Potassium [cytosol] + Sodium [extracellular space] => Potassium [extracellular space] + Sodium [cytosol] | several | - | k141_21_39 | -
Kabc: Potassium ABC transporter | ATP [cytosol] + H2O [cytosol] + Potassium [extracellular space] => ADP [cytosol] + H+ [cytosol] + Potassium [cytosol] + Phosphate [cytosol] | several | 3.6.3.10, 3.6.3.12 | k141_75_2 or k141_75_3 or k141_92_24 or (k141_75_2 and k141_75_3 and k141_75_4) | -
NAt3_2: Sodium proton antiporter (H:NA is 2) | 2 H+ [extracellular space] + Sodium [cytosol] => 2 H+ [cytosol] + Sodium [extracellular space] | several | - | k141_52_41 or k141_87_165 or (k141_101_52 and k141_52_41) | -
NH4tpp_1: Ammonia ireversible transport (periplasm) | H+ [periplasm] + Ammonium [periplasm] => H+ [cytosol] + Ammonium [cytosol] | several | - | k141_105_114 | -
OCDCEAt2pp: Octadecenoate transport via proton symport | H+ [periplasm] + Octadecenoate (n-C18:1) [periplasm] => H+ [cytosol] + Octadecenoate (n-C18:1) [cytosol] | several | - | - | -
OXAt_1 | Oxalate [extracellular space] <=> Oxalate [cytosol] | several | - | - | -
PEAt: Phenylethylalcohol transport | Phenylethyl alcohol [cytosol] <=> Phenylethyl alcohol [extracellular space] | several | - | - | -
PIMEtr | Pimelate [extracellular space] => Pimelate [cytosol] | several | - | - | -
PIabc: Phosphate transport via ABC system | ATP [cytosol] + H2O [cytosol] + Phosphate [extracellular space] => ADP [cytosol] + H+ [cytosol] + 2 Phosphate [cytosol] | several | 3.6.3.27 | k141_115_22 or k141_115_23 or k141_115_24 or k141_115_25 or k141_45_72 or (k141_115_22 and k141_115_23) or (k141_115_22 and k141_115_24) or (k141_115_22 and k141_115_23 and k141_115_24) or (k141_115_22 and k141_115_23 and k141_115_25) or (k141_115_22 and k141_115_24 and k141_115_25) or (k141_115_22 and k141_115_23 and k141_115_24 and k141_115_25) | -
PIt7: Phosphate transport in/out via three Na+ symporter | 3 Sodium [extracellular space] + Phosphate [extracellular space] => 3 Sodium [cytosol] + Phosphate [cytosol] | several | - | k141_80_111 | -
PPANA: Inorganic diphosphatase (sodium translocation) | H2O [cytosol] + Sodium [cytosol] + Diphosphate [cytosol] => H+ [cytosol] + Sodium [extracellular space] + 2 Phosphate [cytosol] | several | - | k141_77_105 | -
PPAP_Et: Propanoyl phosphate transport (transport mechanism unknown - evidence from biolog data) | Propanoyl phosphate [extracellular space] <=> Propanoyl phosphate [cytosol] | several | - | - | -
PPIabc: Diphosphate transport in via ABC system | ATP [cytosol] + H2O [cytosol] + Diphosphate [extracellular space] => ADP [cytosol] + H+ [cytosol] + Phosphate [cytosol] + Diphosphate [cytosol] | several | - | k141_115_22 and k141_115_24 and k141_115_25 | -
PPItex: Diphosphate transporter, | H+ [extracellular space] + Diphosphate [extracellular space] => H+ [cytosol] + Diphosphate [cytosol] | several | - | k141_45_72 | -
PROabc: L-proline transport via ABC system | ATP [cytosol] + H2O [cytosol] + L-Proline [extracellular space] => ADP [cytosol] + H+ [cytosol] + Phosphate [cytosol] + L-Proline [cytosol] | several | - | k141_73_114 or k141_80_77 or (k141_82_10 and k141_82_9) or (k141_82_10 and k141_82_11 and k141_82_9) | -
PTRCabc: Putrescine transport via ABC system | ATP [cytosol] + H2O [cytosol] + Putrescine [extracellular space] => ADP [cytosol] + H+ [cytosol] + Phosphate [cytosol] + Putrescine [cytosol] | several | 3.6.3.31 | k141_105_11 or (k141_105_11 and k141_105_12) or (k141_105_11 and k141_105_13) or (k141_105_11 and k141_105_12 and k141_105_13) or (k141_105_11 and k141_105_13 and k141_105_14) or (k141_105_11 and k141_105_12 and k141_105_13 and k141_105_14) | -
AGMPTRCtpp: Agmatine/putrescine antiporter (periplasm) | Agmatine [periplasm] + Putrescine [cytosol] <=> Agmatine [cytosol] + Putrescine [periplasm] | several | - | - | -
RAFFINt2: Raffinose transport in via proton symport | H+ [extracellular space] + Raffinose [extracellular space] => H+ [cytosol] + Raffinose [cytosol] | several | - | - | -
RIBFLVt2: Riboflavin transport in via proton symport | H+ [extracellular space] + Riboflavin C17H20N4O6 [extracellular space] => H+ [cytosol] + Riboflavin C17H20N4O6 [cytosol] | several | - | k141_80_213 | -
SERGLUGLNtr: Tripeptide transport | ATP [cytosol] + H2O [cytosol] + Serine-glutamine-glycine tripeptide [extracellular space] => ADP [cytosol] + H+ [cytosol] + Phosphate [cytosol] + Serine-glutamine-glycine tripeptide [cytosol] | several | - | k141_105_175 | -
SERabcpp: L-serine transport via ABC system (periplasm) | ATP [cytosol] + H2O [cytosol] + L-Serine [periplasm] => ADP [cytosol] + H+ [cytosol] + Phosphate [cytosol] + L-Serine [cytosol] | several | - | k141_83_52 | -
SMIA2abc: Siderophore Mediated Iron Acquisition: Staphyloferrin B transport via ABC | ATP [cytosol] + H2O [cytosol] + Iron bound extracellular staphyloferrin A [extracellular space] => ADP [cytosol] + Fe2+ [cytosol] + H+ [cytosol] + Phosphate [cytosol] + Staphyloferrin A [cytosol] | several | - | k141_22_9 and k141_26_22 | -
SMIA1Eabc: Siderophore Mediated Iron Acquisition: Staphyloferrin A export | ATP [cytosol] + H2O [cytosol] + Staphyloferrin A [cytosol] => ADP [cytosol] + H+ [cytosol] + Phosphate [cytosol] + Staphyloferrin A [extracellular space] | several | - | k141_26_22 | -
SO4t2: Sulfate transport in via proton symport | H+ [extracellular space] + Sulfate [extracellular space] => H+ [cytosol] + Sulfate [cytosol] | several | - | k141_125_101 | -
SPMDabc: Spermidine transport via ABC system | ATP [cytosol] + H2O [cytosol] + Spermidine [extracellular space] => ADP [cytosol] + H+ [cytosol] + Phosphate [cytosol] + Spermidine [cytosol] | several | 3.6.3.31 | k141_105_11 or k141_105_13 or (k141_105_11 and k141_105_12) or (k141_105_11 and k141_105_13) or (k141_105_11 and k141_105_12 and k141_105_13) or (k141_105_11 and k141_105_13 and k141_105_14) | -
SULabc: Sulfate transport via ABC system | ATP [cytosol] + H2O [cytosol] + Sulfate [extracellular space] => ADP [cytosol] + H+ [cytosol] + Phosphate [cytosol] + Sulfate [cytosol] | several | 3.6.3.25 | k141_125_101 or k141_26_22 or k141_27_22 or k141_82_200 or k141_96_4 | -
St: Sulfur diffusion | Sulfur [extracellular space] <=> Sulfur [cytosol] | several | - | none (spontaneous) | -
TARTR_D_Et: D-tartrate transport (transport mechanism unknown - evidence from biolog data) | D-tartrate [extracellular space] <=> D-tartrate [cytosol] | several | - | - | -
TAURabc: Taurine transport via ABC system | ATP [cytosol] + H2O [cytosol] + Taurine [extracellular space] => ADP [cytosol] + H+ [cytosol] + Phosphate [cytosol] + Taurine [cytosol] | several | 3.6.3.36 | k141_83_198 | -
THMabc: Thiamine transport via ABC system | ATP [cytosol] + H2O [cytosol] + Thiamin [extracellular space] => ADP [cytosol] + H+ [cytosol] + Phosphate [cytosol] + Thiamin [cytosol] | several | - | k141_82_30 | -
TSULabc: Thiosulfate transport via ABC system | ATP [cytosol] + H2O [cytosol] + Thiosulfate [extracellular space] => ADP [cytosol] + H+ [cytosol] + Phosphate [cytosol] + Thiosulfate [cytosol] | several | 3.6.3.25 | k141_26_22 | -
URATEt_1: Urate permease | H+ [extracellular space] + Urate [extracellular space] => H+ [cytosol] + Urate [cytosol] | several | - | k141_55_125 or k141_64_44 | -
URAt2: Uracil transport in via proton symport | H+ [extracellular space] + Uracil [extracellular space] => H+ [cytosol] + Uracil [cytosol] | several | - | k141_55_125 or k141_64_44 | -
VALabc: L-valine transport via ABC system | ATP [cytosol] + H2O [cytosol] + L-Valine [extracellular space] => ADP [cytosol] + H+ [cytosol] + Phosphate [cytosol] + L-Valine [cytosol] | several | - | k141_73_114 or k141_80_77 or k141_96_2 | -
XANt2: Xanthine transport in via proton symport | H+ [extracellular space] + Xanthine [extracellular space] => H+ [cytosol] + Xanthine [cytosol] | several | - | k141_55_125 or k141_64_44 | -
XYL3abc: Xylotriose ABC transport | ATP [cytosol] + H2O [cytosol] + Xylotriose [extracellular space] => ADP [cytosol] + H+ [cytosol] + Phosphate [cytosol] + Xylotriose [cytosol] | several | - | k141_25_74 | -
XYLANabc: Oligo-xylan ABC transport | ATP [cytosol] + H2O [cytosol] + Xylan (4 backbone units, 1 glcur side chain) [extracellular space] => ADP [cytosol] + H+ [cytosol] + Phosphate [cytosol] + Xylan (4 backbone units, 1 glcur side chain) [cytosol] | several | - | k141_25_74 | -
XYLBabc: Xylobiose ABC transport | ATP [cytosol] + H2O [cytosol] + Xylobiose [extracellular space] => ADP [cytosol] + H+ [cytosol] + Phosphate [cytosol] + Xylobiose [cytosol] | several | - | k141_25_74 | -
XYLabc: D-xylose transport via ABC system | ATP [cytosol] + H2O [cytosol] + D-Xylose [extracellular space] => ADP [cytosol] + H+ [cytosol] + Phosphate [cytosol] + D-Xylose [cytosol] | several | - | k141_105_157 or k141_25_74 | -
XYLt2: D-xylose transport in via proton symport | H+ [extracellular space] + D-Xylose [extracellular space] => H+ [cytosol] + D-Xylose [cytosol] | several | - | k141_89_1 | -
ZNabc: Zinc transport via ABC system | ATP [cytosol] + H2O [cytosol] + Zinc [extracellular space] => ADP [cytosol] + H+ [cytosol] + Phosphate [cytosol] + Zinc [cytosol] | several | 3.6.3.5 | k141_125_23 or k141_73_104 or k141_80_92 or (k141_125_23 and k141_26_132) | -
r0963: Facilitated diffusion | Folate [extracellular space] => Folate [cytosol] | several | - | k141_80_213 | -
ACTNabc: Acetoin transport via ABC system | R Acetoin [extracellular space] + ATP [cytosol] + H2O [cytosol] => R Acetoin [cytosol] + ADP [cytosol] + H+ [cytosol] + Phosphate [cytosol] | several | - | k141_82_209 or (k141_106_29 and k141_64_52) | -
ACTNabc1: Acetoin efflux  via ABC system | R Acetoin [cytosol] + ATP [cytosol] + H2O [cytosol] => R Acetoin [extracellular space] + ADP [cytosol] + H+ [cytosol] + Phosphate [cytosol] | several | - | k141_106_29 and k141_64_52 | -
COBALTt5: Cobalt (Co+2) transport via diffusion (extracellular to cytoplasm) | Co2+ [cytosol] <=> Co2+ [extracellular space] | several | - | k141_112_9 or k141_77_109 | -
COabc: Cobalt transport via ABC system | ATP [cytosol] + Co2+ [extracellular space] + H2O [cytosol] => ADP [cytosol] + Co2+ [cytosol] + H+ [cytosol] + Phosphate [cytosol] | several | - | k141_21_155 or k141_73_104 or k141_80_213 or k141_83_198 | -
Cuabc: Copper transport via ABC system | ATP [cytosol] + Copper [extracellular space] + H2O [cytosol] => ADP [cytosol] + Copper [cytosol] + H+ [cytosol] + Phosphate [cytosol] | several | 3.6.3.4 | k141_83_252 | -
Cut1: Copper export via ATPase | ATP [cytosol] + Copper [cytosol] + H2O [cytosol] => ADP [cytosol] + Copper [extracellular space] + H+ [cytosol] + Phosphate [cytosol] | several | 3.6.3.4 | k141_83_252 | -
LACLt2 | L-Lactate [extracellular space] <=> L-Lactate [cytosol] | several | - | k141_25_25 | -
MALt10: Malate HNa lactate antiporter | 2 H+ [extracellular space] + L-Lactate [cytosol] + L-Malate [extracellular space] + Sodium [cytosol] => 2 H+ [cytosol] + L-Lactate [extracellular space] + L-Malate [cytosol] + Sodium [extracellular space] | several | - | k141_101_52 | -
METDabc: D-methionine transport via ABC system | ATP [cytosol] + H2O [cytosol] + D-Methionine [extracellular space] => ADP [cytosol] + H+ [cytosol] + D-Methionine [cytosol] + Phosphate [cytosol] | several | - | k141_122_143 or k141_82_209 or k141_82_9 or (k141_82_10 and k141_96_4) | -
METte: Methionine antiporter | H+ [extracellular space] + D-Methionine [cytosol] => H+ [cytosol] + D-Methionine [extracellular space] | several | - | k141_105_33 | -
MG2abc: Magnesium transport via ABC system | ATP [cytosol] + H2O [cytosol] + Magnesium [extracellular space] => ADP [cytosol] + H+ [cytosol] + Magnesium [cytosol] + Phosphate [cytosol] | several | 3.6.3.2 | k141_37_11 or k141_77_109 | -
MGt5: Magnesium transport in/out via permease (no H+) | Magnesium [cytosol] <=> Magnesium [extracellular space] | several | - | k141_112_9 or k141_55_117 or k141_77_109 or k141_87_209 | -
MNabc: Manganese transport via ABC system | ATP [cytosol] + H2O [cytosol] + Manganese [extracellular space] => ADP [cytosol] + H+ [cytosol] + Manganese [cytosol] + Phosphate [cytosol] | several | 3.6.3.35 | k141_105_173 or k141_125_23 or (k141_125_23 and k141_26_132) | -
Mn2t | 2 H+ [extracellular space] + Manganese [cytosol] => 2 H+ [cytosol] + Manganese [extracellular space] | several | - | k141_105_231 | -
MNt2: Manganese transport in via proton symport | H+ [extracellular space] + Manganese [extracellular space] => H+ [cytosol] + Manganese [cytosol] | several | - | k141_105_231 | -
MOBDabc: Molybdate transport via ABC system | ATP [cytosol] + H2O [cytosol] + Molybdate [extracellular space] => ADP [cytosol] + H+ [cytosol] + Molybdate [cytosol] + Phosphate [cytosol] | several | 3.6.3.29 | k141_55_283 or (k141_105_13 and k141_82_110) | -
MOBDabc_rev: T06232b | ATP [cytosol] + H2O [cytosol] + Molybdate [cytosol] => ADP [cytosol] + H+ [cytosol] + Molybdate [extracellular space] + Phosphate [cytosol] | several | 3.6.3.29 | k141_105_13 and k141_82_110 | -
NIabc: Nickel transport via ABC system | ATP [cytosol] + H2O [cytosol] + Nickel [extracellular space] => ADP [cytosol] + H+ [cytosol] + Nickel [cytosol] + Phosphate [cytosol] | several | 3.6.3.24 | k141_80_77 | -
NIt5: Nickel transport in/out via permease(noH+) | Nickel [cytosol] <=> Nickel [extracellular space] | several | - | k141_112_9 | -
RIBabc: D-ribose transport via ABC system | ATP [cytosol] + H2O [cytosol] + D-Ribose [extracellular space] => ADP [cytosol] + H+ [cytosol] + Phosphate [cytosol] + D-Ribose [cytosol] | several | 3.6.3.17 | k141_105_157 or k141_77_99 or k141_80_213 | -
RIBabc1: D ribose transport out via ABC system | ATP [cytosol] + H2O [cytosol] + D-Ribose [cytosol] => ADP [cytosol] + H+ [cytosol] + Phosphate [cytosol] + D-Ribose [extracellular space] | several | - | k141_77_99 | -